Histidine metabolism in Escherichia coli EC302 04
Subsystem of AGORA2 Escherichia coli EC302 04, a genome-scale metabolic model of Escherichia coli EC302 04, version 2.01. It holds 17 reactions and 20 genes.

1. ATP phosphoribosyltransferase (ATPPRT), EC 2.4.2.17
   ATP + 5-Phospho-alpha-D-ribose 1-diphosphate => Diphosphate + 1-(5-Phosphoribosyl)-ATP  (cytosol)
   Genes: 1230480.3.312_1.peg

2. phosphoribosyl-ATP pyrophosphatase (PRATPP), EC 3.6.1.31
   H2O + 1-(5-Phosphoribosyl)-ATP => H+ + Diphosphate + 1-(5-Phosphoribosyl)-AMP  (cytosol)
   Genes: 1230480.3.319_5_4.peg

3. phosphoribosyl-AMP cyclohydrolase (PRAMPC), EC 3.5.4.19
   H2O + 1-(5-Phosphoribosyl)-AMP => 1-(5-Phosphoribosyl)-5-[(5-phosphoribosylamino)methylideneamino]imidazole-4-carboxamide  (cytosol)
   Genes: 1230480.3.319_5_4.peg

4. 1-(5-phosphoribosyl)-5-[(5-phosphoribosylamino)methylideneamino)imidazole-4-carboxamide isomerase (PRMICI), EC 5.3.1.16
   1-(5-Phosphoribosyl)-5-[(5-phosphoribosylamino)methylideneamino]imidazole-4-carboxamide <=> 5-[(5-phospho-1-deoxyribulos-1-ylamino)methylideneamino]-1-(5-phosphoribosyl)imidazole-4-carboxamide  (cytosol)
   Genes: 1230480.3.317_6.peg

5. Imidazole-glycerol-3-phosphate synthase (IG3PS), EC 2.4.2.-
   L-glutamine + 5-[(5-phospho-1-deoxyribulos-1-ylamino)methylideneamino]-1-(5-phosphoribosyl)imidazole-4-carboxamide => 5-Amino-1-(5-Phospho-D-ribosyl)imidazole-4-carboxamide + D-erythro-1-(Imidazol-4-yl)glycerol 3-phosphate + L-glutamate + H+  (cytosol)
   Genes: 1230480.3.316_7.peg

6. imidazoleglycerol-phosphate dehydratase (IGPDH), EC 4.2.1.19
   D-erythro-1-(Imidazol-4-yl)glycerol 3-phosphate => H2O + 3-(Imidazol-4-yl)-2-oxopropyl phosphate  (cytosol)
   Genes: 1230480.3.315_11_8.peg

7. Histidinol-phosphate aminotransferase (EC 2.6.1.9) (HSTPTr)
   2-Oxoglutarate + L-Histidinol phosphate <=> L-glutamate + 3-(Imidazol-4-yl)-2-oxopropyl phosphate  (cytosol)
   Genes: 1230480.3.314_9.peg

8. formimidoylglutamase (FGLU), EC 3.5.3.8
   N-Formimidoyl-L-glutamate + H2O + H+ => Formamide + L-glutamate  (cytosol)
   Genes: C381_RS16740

9. histidinol-phosphatase (HISTP), EC 3.1.3.15
   H2O + L-Histidinol phosphate => L-Histidinol + phosphate  (cytosol)
   Genes: 1230480.3.315_11_8.peg

10. histidinol dehydrogenase (HISTD), EC 1.1.1.23
   H2O + L-Histidinol + 2 NAD+ => 3 H+ + L-histidine + 2 NADH  (cytosol)
   Genes: 1230480.3.313_15.peg

11. Histidase (HISD), EC 4.3.1.3
   L-histidine => Ammonium + Urocanate  (cytosol)
   Genes: WP_001316209.1 or C381_RS24815

12. Histidine Decarboxylase (HISDC), EC 4.1.1.22, 4.1.1.28
   H+ + L-histidine => CO2 + Histamine  (cytosol)
   Genes: C381_RS10445 or WP_001005578.1

13. L-histidinol:NAD+ oxidoreductase (HISTDOX)
   L-Histidinol + NAD+ <=> H+ + L-Histidinal + NADH  (cytosol)
   Genes: (WP_001468917.1 or C381_RS01560) or (C381_RS01560 or WP_001468917.1)

14. L-histidinal:NAD+ oxidoreductase (HISTLOX)
   H2O + L-Histidinal + NAD+ => 2 H+ + L-histidine + NADH  (cytosol)
   Genes: (WP_001468917.1 or C381_RS01560) or (WP_001468917.1 or C381_RS01560)

15. Imidazole Acetaldeyde Dehydrogenase (IMACTD), EC 1.2.1.3
   H2O + imidazole-4-acetaldehyde + NAD+ => 2 H+ + imidazol-4-ylacetate + NADH  (cytosol)
   Genes: WP_000115960.1 or WP_000153502.1 or WP_000237647.1 or WP_001469350.1

16. iad[c] amidohydrolase (INHINDH), EC 3.5.1.4
   H2O + Indole-3-acetamide => indole-3-acetate + Ammonium  (cytosol)
   Genes: C381_RS21360

17. N-Formyl-L-aspartate amidohydrolase (NFASPAH)
   H2O + N-Formyl-L-aspartate <=> L-aspartate + Formate  (cytosol)
   Genes: C381_RS09460

Genes: 1230480.3.312_1.peg, C381_RS16740, WP_001316209.1, C381_RS24815, C381_RS10445, WP_001005578.1, 1230480.3.313_15.peg, WP_001468917.1, C381_RS01560, 1230480.3.315_11_8.peg, 1230480.3.314_9.peg, 1230480.3.316_7.peg, WP_000115960.1, WP_000153502.1, WP_000237647.1, WP_001469350.1, C381_RS21360, C381_RS09460, 1230480.3.319_5_4.peg, 1230480.3.317_6.peg